A KEGG organism pathway
Organism: Pontibacillus sp. ALD_SL1 (Prokaryotes > Bacteria > Bacilli > Pontibacillus)
The steps and any description are KEGG's general ones. This genome's genes are matched to them by orthology.
Only part of this genome's gene assignments is listed here.

Reactions
* D-Ribose 5-phosphate + D-Glyceraldehyde 3-phosphate + L-Glutamine => Pyridoxal phosphate. D-Ribose 5-phosphate + D-Glyceraldehyde 3-phosphate + L-Glutamine <=> Pyridoxal phosphate + L-Glutamate + 3 H2O + Orthophosphate (R10089, EC 4.3.3.6). Catalysed by pyridoxal 5'-phosphate synthase pdxS subunit: pdxS (IMZ31_00060); pyridoxal 5'-phosphate synthase pdxT subunit: pdxT (IMZ31_00065).
* Pyridoxal => Pyridoxal phosphate. ATP + Pyridoxal <=> ADP + Pyridoxal phosphate (R00174, EC 2.7.1.35). Catalysed by pyridoxine kinase: thiD (IMZ31_01065).
* Pyridoxine => Pyridoxine phosphate. ATP + Pyridoxine <=> ADP + Pyridoxine phosphate (R01909, EC 2.7.1.35). Catalysed by pyridoxine kinase: thiD.
* Pyridoxamine => Pyridoxamine phosphate. ATP + Pyridoxamine <=> ADP + Pyridoxamine phosphate (R02493, EC 2.7.1.35). Catalysed by pyridoxine kinase: thiD.

This pathway is Vitamin B6 metabolism - Pontibacillus sp. ALD_SL1.
KEGG pathway pona00750
Class: Metabolism > Metabolism of cofactors and vitamins

Modules complete in this genome
* Pyridoxal phosphate biosynthesis, R5P + glyceraldehyde-3P + glutamine => pyridoxal-P (M00916)
